Tryptophan metabolism in Ligilactobacillus acidipiscis
Subsystem of Lactobacillus acidipiscis strain ACA-DC 1533 (Tjmoutinho/Lactobacillus), a genome-scale metabolic model of Ligilactobacillus acidipiscis. It holds 3 reactions and 2 genes.
The model file names no subsystems; reactions are grouped by the subsystem or pathway that their identifiers have in BiGG, VMH, KEGG or MetaCyc, so a group may be only a fragment of its pathway.

- H2O + NADP + 5-(2'-Formylethyl)-4,6-dihydroxypicolinate <-> NADPH + 2 H+ + 5-(2'-Carboxyethyl)-4,6-dihydroxypicolinate in the cytosol. rxn03366 (EC 1.2.1.-), encoded by 89059_._5_._peg_._1391.
- H2O + NAD + 5-(2'-Formylethyl)-4,6-dihydroxypicolinate <-> NADH + 2 H+ + 5-(2'-Carboxyethyl)-4,6-dihydroxypicolinate in the cytosol. rxn03365 (EC 1.2.1.-), encoded by 89059_._5_._peg_._1391.
- NAD + CoA + H+ + 2-Oxoadipate <-> NADH + CO2 + Glutaryl-CoA in the cytosol. 2-oxoadipate dehydrogenase complex (EC 1.2.4.2, 1.8.1.4, 2.3.1.61), encoded by 89059_._5_._peg_._1119.